One subsystem of Clostridium sporogenes ATCC 15579 (maitevs/proyecto_redes), a genome-scale metabolic model of Clostridium sporogenes ATCC 15579: 13 reactions and 14 genes.
The model file names no subsystems; reactions are grouped by the subsystem or pathway that their identifiers have in BiGG, VMH, KEGG or MetaCyc, so a group may be only a fragment of its pathway.

reaction | equation | compartment | EC | gene rule | PMID
Acyl-CoA dehydrogenase (Isobutiryl-CoA) | 2 Isobutylyrl-CoA + O2 -> 2 2-Methylprop-2-enoyl-CoA + 2 H2O | cytosol | 1.3.99.2 | 6666666.58973.peg.291 or 6666666.58973.peg.2687 or 6666666.58973.peg.2084 or 6666666.58973.peg.377 | -
Isoleucine Transaminase | 2-Oxoglutarate + L-isoleucine <-> 3-methyl-2-oxopentanoate + L-glutamate | cytosol | 2.6.1.42 | 471871.7.3539_18.peg | -
Leucine Transaminase | 2-Oxoglutarate + L-leucine <-> 4-methyl-2-oxopentanoate + L-glutamate | cytosol | 2.6.1.42, 2.6.1.6, 2.6.1.67 | 471871.7.3539_18.peg | -
(R)-2-Hydroxyisocaproate oxidoreductase | 4-methyl-2-oxopentanoate + H+ + NADH <-> NAD+ + (R)-2-hydroxy-4-methylpentanoate | cytosol | - | 471871.7.289.peg | -
Isocaproyl-CoA:(R)-2-Hydroxyisocaproate CoA-transferase | 4-methyl-pentanoyl-CoA + (R)-2-hydroxy-4-methylpentanoate <-> Isocaproate + (R)-2-Hydroxyisocaproyl-CoA | cytosol | - | 471871.7.1386.peg | -
Hydroxyisocaproyl-CoA dehydratase | (R)-2-Hydroxyisocaproyl-CoA -> H2O + 4-methyl-trans-2-pentenoyl-CoA | cytosol | - | 471871.7.1387.peg or 471871.7.1388.peg | -
Isocaprenoyl-CoA oxidoreductase, electron bifurcating | Oxidized-Ferredoxin + 2 H+ + 4-methyl-trans-2-pentenoyl-CoA + 2 NADH <-> Reduced-Ferredoxin + 4-methyl-pentanoyl-CoA + 2 NAD+ | cytosol | - | 471871.7.1389.peg or 471871.7.1390.peg or 471871.7.1391.peg | -
Valine Transaminase | 2-Oxoglutarate + L-valine <-> 3-methyl-2-oxobutanoate + L-glutamate | cytosol | 2.6.1.42, 2.6.1.6 | 471871.7.3539_18.peg | -
Dihydroxy-acid dehydratase (2,3-dihydroxy-3-methylbutanoate) | (R)-2,3-Dihydroxy-3-methylbutanoate -> 3-methyl-2-oxobutanoate + H2O | cytosol | 4.2.1.9 | 471871.7.2619.peg | -
Dihydroxy-acid dehydratase (2,3-dihydroxy-3-methylpentanoate) | (R)-2,3-Dihydroxy-3-methylpentanoate -> 3-methyl-2-oxopentanoate + H2O | cytosol | 4.2.1.9 | 471871.7.2619.peg | -
L-Threonine Deaminase | L-threonine -> 2-Oxobutanoate + Ammonium | cytosol | 4.3.1.19 | 471871.7.41_2.peg | -
Valine oxidation by gut bacteria | 4 H2O + 5 L-valine -> CO2 + H+ + 6 Isobutyrate, 2-Methylpropanoate + 5 Ammonium | cytosol | - | - | -
Leucine oxidation by gut bacteria | 2 H2O + 3 L-leucine -> CO2 + 2 Isocaproate + Isopentanoate + 3 Ammonium | cytosol | - | - | -

Subsystem: Valine, leucine, and isoleucine metabolism